Cardiolipin Biosynthesis CL(i-12:0/i-17:0/a-17:0/i-18:0) (SMP0052744, PW053652)

Organism: Homo sapiens
Category: Disease

Description:
Cardiolipin (CL) is an important component of the inner mitochondrial membrane where it constitutes about 20% of the total lipid composition. It is essential for the optimal function of numerous enzymes that are involved in mitochondrial energy metabolism. (Wikipedia) Cardiolipin biosynthesis occurs mainly in the mitochondria, but there also exists an alternative synthesis route for CDP-diacylglycerol that takes place in the endoplasmic reticulum. This second route may supplement this pathway. All membrane-localized enzymes are coloured dark green in the image. First, dihydroxyacetone phosphate (or glycerone phosphate) from glycolysis is used by the cytosolic enzyme glycerol-3-phosphate dehydrogenase [NAD(+)] to synthesize sn-glycerol 3-phosphate. Second, the mitochondrial outer membrane enzyme glycerol-3-phosphate acyltransferase esterifies an acyl-group to the sn-1 position of sn-glycerol 3-phosphate to form 1-acyl-sn-glycerol 3-phosphate (lysophosphatidic acid or LPA). Third, the enzyme 1-acyl-sn-glycerol-3-phosphate acyltransferase converts LPA into phosphatidic acid (PA or 1,2-diacyl-sn-glycerol 3-phosphate) by esterifying an acyl-group to the sn-2 position of the glycerol backbone. PA is then transferred to the inner mitochondrial membrane to continue cardiolipin synthesis. Fourth, magnesium-dependent phosphatidate cytidylyltransferase catalyzes the conversion of PA into CDP-diacylglycerol. Fifth, CDP-diacylglycerol--glycerol-3-phosphate 3-phosphatidyltransferase synthesizes phosphatidylglycerophosphate (PGP). Sixth, phosphatidylglycerophosphatase and protein-tyrosine phosphatase dephosphorylates PGP to form phosphatidylglycerol (PG). Last, cardiolipin synthase catalyzes the synthesis of cardiolipin by transferring a phosphatidyl group from a second CDP-diacylglycerol to PG. It requires a divalent metal cation cofactor. Newly synthesized cardiolipins undergo remodeling, a process carried out by the enzyme tafazzin. A mutated tafazzin gene disrupts this post-synthetic remodeling and causes Barth syndrome (BTHS), an X-linked human disease (PMID: 16973164). BTHS patients seem to lack acyl specificity and consequently, many potential cardiolipin species can exist (PMID: 16226238).

Reactions and transport:
1. NADH + Dihydroxyacetone phosphate + Hydrogen Ion => NAD + Glycerol 3-phosphate; catalysed by Glycerol-3-phosphate dehydrogenase [NAD(+)], cytoplasmic (GPD1)
2. Isododecanoyl-CoA + Glycerol 3-phosphate => Coenzyme A + LPA(i-12:0/0:0); catalysed by Glycerol-3-phosphate acyltransferase 1, mitochondrial (GPAM)
3. LPA(i-12:0/0:0) + Isoheptadecanoyl-CoA => Coenzyme A + PA(i-12:0/i-17:0); catalysed by 1-acyl-sn-glycerol-3-phosphate acyltransferase epsilon (AGPAT5)
4. Cytidine triphosphate + PA(i-12:0/i-17:0) => CDP-DG(i-12:0/i-17:0) + Pyrophosphate; catalysed by Phosphatidate cytidylyltransferase 2 (CDS2); EC 2.7.7.41
5. CDP-DG(i-12:0/i-17:0) + Glycerol 3-phosphate => Cytidine monophosphate + PGP(i-12:0/i-17:0); catalysed by CDP-diacylglycerol--glycerol-3-phosphate 3-phosphatidyltransferase, mitochondrial (PGS1); EC 2.7.8.5
6. PGP(i-12:0/i-17:0) + Water => PG(i-12:0/i-17:0) + Phosphate; catalysed by Phosphatidylglycerophosphatase and protein-tyrosine phosphatase 1 (PTPMT1)
7. CDP-DG(a-17:0/i-18:0) + PG(i-12:0/i-17:0) => Cytidine monophosphate + CL(i-12:0/i-17:0/a-17:0/i-18:0); catalysed by Cardiolipin synthase (CRLS1)

Linked pathways:
Glycolysis via Dihydroxyacetone phosphate

Proteins:
Phosphatidate cytidylyltransferase 2 (CDS2, O95674); Cardiolipin synthase (CRLS1, Q9UJA2); CDP-diacylglycerol--glycerol-3-phosphate 3-phosphatidyltransferase, mitochondrial (PGS1, Q32NB8); Glycerol-3-phosphate acyltransferase 1, mitochondrial (GPAM, Q9HCL2); Glycerol-3-phosphate dehydrogenase [NAD(+)], cytoplasmic (GPD1, P21695); Phosphatidylglycerophosphatase and protein-tyrosine phosphatase 1 (PTPMT1, Q8WUK0); 1-acyl-sn-glycerol-3-phosphate acyltransferase epsilon (AGPAT5, Q9NUQ2)

Metabolites:
CDP-DG(a-17:0/i-18:0); CDP-DG(i-12:0/i-17:0); CL(i-12:0/i-17:0/a-17:0/i-18:0); Coenzyme A; Cytidine monophosphate; Cytidine triphosphate; Dihydroxyacetone phosphate; Glycerol 3-phosphate; Hydrogen Ion; Isododecanoyl-CoA; Isoheptadecanoyl-CoA; LPA(i-12:0/0:0); NAD; NADH; PA(i-12:0/i-17:0); PG(i-12:0/i-17:0); PGP(i-12:0/i-17:0); Phosphate; Pyrophosphate; Water

References:
PMID 16678169, PMID 21173190, PMID 22409430, PMID 18238778, PMID 16460752, PMID 24549054, PMID 7772607, PMID 14702039, PMID 17974005